Respiration in Helicobacter pylori HP250ASii
Subsystem of AGORA2 Helicobacter pylori HP250ASii, a genome-scale metabolic model of Helicobacter pylori HP250ASii, version 2.01. It holds 6 reactions and 6 genes.
Reactions are grouped by the subsystem they have in other AGORA2 strains.

- ADP [cytoplasm] + 4 proton [periplasm] + hydrogenphosphate [cytoplasm] -> ATP [cytoplasm] + Water [cytoplasm] + 3 proton [cytoplasm]. ATP synthase (four protons for one ATP), periplasmatic, no gene assigned.
- 2 Ferrocytochrome C + 2 proton + 0.5 O2 -> 2 Ferricytochrome c + Water in the cytoplasm. cytochrome-c oxidase (2 protons) (EC 1.9.3.1), encoded by HMPREF1442_RS06835 or HMPREF1442_RS06830 or HMPREF1442_RS06825 or HMPREF1442_RS06820. MetaNetX MNXR68605.
- 4 proton [cytoplasm] + Menaquinol 8 [cytoplasm] + 0.5 O2 [cytoplasm] -> Water [cytoplasm] + 4 proton [periplasm] + Menaquinone 8 [cytoplasm]. Cytochrome oxidase, proton pump (Menaquinol), periplasmatic, no gene assigned.
- 2 Fe2+ + proton + Nicotinamide adenine dinucleotide <-> 2 Fe3+ + Nicotinamide adenine dinucleotide - reduced in the cytoplasm. Fe2 NAD oxidoreductase, encoded by HMPREF1442_RS04575. MetaNetX MNXR7459.
- proton + Nicotinamide adenine dinucleotide - reduced + Riboflavin -> Nicotinamide adenine dinucleotide + Reduced riboflavin in the cytoplasm. flavin reductase (NAD) (EC 1.5.1.36, 1.5.1.41), encoded by HMPREF1442_RS05145. MetaNetX MNXR82867.
- 4.5 proton [cytoplasm] + Nicotinamide adenine dinucleotide - reduced [cytoplasm] + Ubiquinone-8 [cytoplasm] -> 3.5 proton [periplasm] + Nicotinamide adenine dinucleotide [cytoplasm] + Ubiquinol-8 [cytoplasm]. NADH dehydrogenase (ubiquinone-8 & 3.5 protons), periplasmatic, no gene assigned.